Carotenoid biosynthesis - Staphylococcus aureus subsp. aureus 55/2053
KEGG pathway saua00906
Organism: Staphylococcus aureus subsp. aureus 55/2053 (Prokaryotes > Bacteria > Bacilli > Staphylococcus)
Derived from the reference map by orthology, which does not show that the pathway is active here.
Class: Metabolism > Metabolism of terpenoids and polyketides

## Staphyloxanthin biosynthesis, bacteria, farnesyl-PP => staphyloxanthin (module M01038, complete in this genome)
(1) trans,trans-Farnesyl diphosphate => Presqualene diphosphate. 2 trans,trans-Farnesyl diphosphate <=> Diphosphate + Presqualene diphosphate (R00702, EC 2.5.1.96). Catalysed by 4,4'-diapophytoene synthase: SAAG_00383.
(2) Presqualene diphosphate => 4,4'-Diapophytoene. Presqualene diphosphate <=> 4,4'-Diapophytoene + Diphosphate (R09793, EC 2.5.1.96). Catalysed by 4,4'-diapophytoene synthase: SAAG_00383.
(3) 4,4'-Diapophytoene => 4,4'-Diaponeurosporene. 4,4'-Diapophytoene + 3 FAD <=> 4,4'-Diaponeurosporene + 3 FADH2 (R07653, EC 1.3.8.2). Catalysed by 4,4'-diapophytoene desaturase: SAAG_00382.
(4) 4,4'-Diaponeurosporene => 4,4'-Diaponeurosporen-4-al. 4,4'-Diaponeurosporene + 2 Reduced acceptor + 2 Oxygen <=> 4,4'-Diaponeurosporen-4-al + 2 Acceptor + 3 H2O (R09727, EC 1.14.99.44). Catalysed by diapolycopene oxygenase: SAAG_00385.
(5) 4,4'-Diaponeurosporen-4-al => 4,4'-Diaponeurosporenic acid. 4,4'-Diaponeurosporen-4-al + Reduced acceptor + Oxygen <=> 4,4'-Diaponeurosporenic acid + Acceptor + H2O (R09728, EC 1.2.99.-). Catalysed by 4,4'-diapolycopenoate synthase / 4,4'-diaponeurosporenal dehydrogenase: SAAG_02441; diapolycopene oxygenase: SAAG_00385.
(6) 4,4'-Diaponeurosporenic acid <=> Glucosyl-4,4'-diaponeurosporenoate (R07655, EC 2.4.1.-). Catalysed by 4,4'-diaponeurosporenoate glycosyltransferase: SAAG_00384.
(7) Glucosyl-4,4'-diaponeurosporenoate <=> Staphyloxanthin (R07656, EC 2.3.1.-). Catalysed by glycosyl-4,4'-diaponeurosporenoate acyltransferase: SAAG_00386.

## Further reactions
  4,4'-Diaponeurosporene => 4,4'-Diaponeurosporenic acid. 4,4'-Diaponeurosporene + 3 Reduced acceptor + 3 Oxygen <=> 4,4'-Diaponeurosporenic acid + 3 Acceptor + 4 H2O (R07654). Catalysed by diapolycopene oxygenase: SAAG_00385.
  4,4'-Diaponeurosporene => 4,4'-Diapolycopene. 4,4'-Diaponeurosporene + FAD <=> 4,4'-Diapolycopene + FADH2 (R09746, EC 1.3.8.2). Catalysed by 4,4'-diapophytoene desaturase: SAAG_00382.
  4,4'-Diapolycopene => 4,4'-Diapolycopenedial. 4,4'-Diapolycopene + 4 Reduced acceptor + 4 Oxygen <=> 4,4'-Diapolycopenedial + 4 Acceptor + 6 H2O (R09671, EC 1.14.99.44). Catalysed by diapolycopene oxygenase: SAAG_00385.
  4,4'-Diapolycopenedial => 4,4'-Diapolycopene-4,4'-dioate. 4,4'-Diapolycopenedial + 2 H2O + 2 Acceptor <=> 4,4'-Diapolycopene-4,4'-dioate + 2 Reduced acceptor (R11914, EC 1.2.99.10). Catalysed by 4,4'-diapolycopenoate synthase / 4,4'-diaponeurosporenal dehydrogenase: SAAG_02441.

## Modules complete in this genome
  Staphyloxanthin biosynthesis, bacteria, farnesyl-PP => staphyloxanthin (M01038)
